One subsystem of blankName (JBiaggi/GECKO), a genome-scale metabolic model of Yarrowia lipolytica CLIB122: 18 reactions and 10 genes.

1. homocitrate synthase
   2-oxoglutarate [mitochondrion] + H2O [mitochondrion] + acetyl-CoA [mitochondrion] + 5.00473 prot_Q12726 [cytoplasm] → H+_p+1 [mitochondrion] + CoA [mitochondrion] + homocitrate [mitochondrion]
   Genes: YALI0F31075g

2. homoaconitase
   homocitrate [mitochondrion] + 8.19833 prot_Q6C791 [cytoplasm] → H2O [mitochondrion] + but-1-ene-1,2,4-tricarboxylic acid [mitochondrion]
   Genes: YALI0E02728g

3. homoaconitase (reversible)
   H2O [mitochondrion] + but-1-ene-1,2,4-tricarboxylic acid [mitochondrion] + 1.88197 prot_Q6C791 [cytoplasm] → homocitrate [mitochondrion]
   Genes: YALI0E02728g

4. homoacontinate hydratase
   H2O [mitochondrion] + but-1-ene-1,2,4-tricarboxylic acid [mitochondrion] + 1.88197 prot_Q6C791 [cytoplasm] → homoisocitrate [mitochondrion]
   Genes: YALI0E02728g

5. homoacontinate hydratase (reversible)
   homoisocitrate [mitochondrion] + 38.061 prot_Q6C791 [cytoplasm] → H2O [mitochondrion] + but-1-ene-1,2,4-tricarboxylic acid [mitochondrion]
   Genes: YALI0E02728g

6. homoisocitrate dehydrogenase
   NAD [mitochondrion] + homoisocitrate [mitochondrion] + 0.643448 prot_Q6C9K0 [cytoplasm] → H+_p+1 [mitochondrion] + NADH [mitochondrion] + CO2 [mitochondrion] + 2-oxoadipic acid [mitochondrion]
   Genes: YALI0D10593g

7. homocitrate synthase
   acetyl-CoA [nucleus] + 2-oxoglutarate [nucleus] + H2O [nucleus] + 5.00473 prot_Q12726 [cytoplasm] → CoA [nucleus] + H+_p+1 [nucleus] + homocitrate [nucleus]
   Genes: YALI0F31075g

8. 2-aminoadipate transaminase
   2-oxoadipic acid + L-glutamate + 1.52036 prot_Q6C6L9 → 2-oxoglutarate + L-2-aminoadipate  (cytoplasm)
   Genes: YALI0E08360g

9. 2-aminoadipate transaminase (reversible)
   2-oxoglutarate + L-2-aminoadipate + 1.73809 prot_Q6C6L9 → 2-oxoadipic acid + L-glutamate  (cytoplasm)
   Genes: YALI0E08360g

10. 2-aminoadipate transaminase
   2-oxoadipic acid + L-glutamate + 0.0739788 prot_Q6C551 → 2-oxoglutarate + L-2-aminoadipate  (cytoplasm)
   Genes: YALI0E20977g

11. 2-aminoadipate transaminase (reversible)
   2-oxoglutarate + L-2-aminoadipate + 0.027448 prot_Q6C551 → 2-oxoadipic acid + L-glutamate  (cytoplasm)
   Genes: YALI0E20977g

12. 2-aminoadipate transaminase
   2-oxoadipic acid + L-glutamate + 8.64733 prot_Q6C490 → 2-oxoglutarate + L-2-aminoadipate  (cytoplasm)
   Genes: YALI0E28787g

13. 2-aminoadipate transaminase (reversible)
   2-oxoglutarate + L-2-aminoadipate + 1.77434 prot_Q6C490 → 2-oxoadipic acid + L-glutamate  (cytoplasm)
   Genes: YALI0E28787g

14. saccharopine dehydrogenase (NADP, L-glutamate forming)
   H+_p+1 + NADPH + L-glutamate + L-allysine + 1.89852 prot_Q6C844 → H2O + NADP(+) + L-saccharopine  (cytoplasm)
   Genes: YALI0D22891g

15. saccharopine dehydrogenase (NADP, L-glutamate forming) (reversible)
   H2O + NADP(+) + L-saccharopine + 1.90294 prot_Q6C844 → H+_p+1 + NADPH + L-glutamate + L-allysine  (cytoplasm)
   Genes: YALI0D22891g

16. L-aminoadipate-semialdehyde dehydrogenase (NADPH)
   H+_p+1 + NADPH + L-2-aminoadipate + 0.122218 prot_Q6C6I2 + 0.649617 prot_Q6C6T5 → H2O + NADP(+) + L-allysine  (cytoplasm)
   Genes: YALI0E06457g and YALI0E09306g

17. saccharopine dehydrogenase (NAD, L-lysine forming) (reversible)
   H+_p+1 + NADH + 2-oxoglutarate + L-lysine + 0.600059 prot_P38997 → NAD + H2O + L-saccharopine  (cytoplasm)
   Genes: YALI0B15444g

18. saccharopine dehydrogenase (NAD, L-lysine forming)
   NAD + H2O + L-saccharopine + 0.157233 prot_P38997 → H+_p+1 + NADH + 2-oxoglutarate + L-lysine  (cytoplasm)
   Genes: YALI0B15444g

Subsystem: Lysine biosynthesis